Pathway: Methane metabolism - Sphingomonas sp. M1-B02
KEGG pathway spmb00680
Organism: Sphingomonas sp. M1-B02 (Prokaryotes > Bacteria > Alphaproteobacteria > Sphingomonas)
Projected from a reference pathway through KEGG orthologs, so not all of it need apply to this organism.
Only part of this genome's gene assignments is listed here.
Class: Metabolism > Energy metabolism

[Serine biosynthesis, glycerate-3P => serine (module M00020, partly present)]
1) 3-Phospho-D-glycerate => 3-Phosphonooxypyruvate. 3-Phospho-D-glycerate + NAD+ <=> 3-Phosphonooxypyruvate + NADH + H+ (R01513, EC 1.1.1.95). Catalysed by D-3-phosphoglycerate dehydrogenase / 2-oxoglutarate reductase: serA (OKW87_13750).
2) 3-Phosphonooxypyruvate => O-Phospho-L-serine. Reaction R04173.
3) O-Phospho-L-serine => L-Serine. O-Phospho-L-serine + H2O <=> L-Serine + Orthophosphate (R00582, EC 3.1.3.3). Catalysed by phosphoserine phosphatase: serB (OKW87_00790).

[Further reactions]
* 2-Phospho-D-glycerate <=> Phosphoenolpyruvate. 2-Phospho-D-glycerate <=> Phosphoenolpyruvate + H2O (R00658, EC 4.2.1.11). Catalysed by enolase 1/2/3: eno (OKW87_03025).
* Phosphoenolpyruvate => Oxaloacetate. Orthophosphate + Oxaloacetate <=> H2O + Phosphoenolpyruvate + CO2 (R00345, EC 4.1.1.31). Catalysed by phosphoenolpyruvate carboxylase: ppc (OKW87_13985).
* Oxaloacetate => (S)-Malate. (S)-Malate + NAD+ <=> Oxaloacetate + NADH + H+ (R00342, EC 1.1.1.37). Catalysed by malate dehydrogenase: mdh (OKW87_14385).
* Acetate <=> Acetyl-CoA. ATP + Acetate + CoA <=> AMP + Diphosphate + Acetyl-CoA (R00235, EC 6.2.1.1). Catalysed by acetyl-CoA synthetase: acs (OKW87_14510).
* (2R)-3-Sulfolactate => 3-Sulfopyruvate. (2R)-3-Sulfolactate + NAD+ <=> 3-Sulfopyruvate + NADH + H+ (R07136, EC 1.1.1.37). Catalysed by malate dehydrogenase: mdh.
* D-Fructose 1,6-bisphosphate => D-Fructose 6-phosphate. D-Fructose 1,6-bisphosphate + H2O <=> D-Fructose 6-phosphate + Orthophosphate (R00762, EC 3.1.3.11). Catalysed by fructose-1,6-bisphosphatase II / sedoheptulose-1,7-bisphosphatase: glpX (OKW87_13930).
* 2-Phospho-D-glycerate <=> 3-Phospho-D-glycerate (R01518, EC 5.4.2.11). Catalysed by 2,3-bisphosphoglycerate-dependent phosphoglycerate mutase: gpmA (OKW87_14745).
* S-Formylglutathione => Formate. S-Formylglutathione + H2O <=> Formate + Glutathione (R00527, EC 3.1.2.12). Catalysed by S-formylglutathione hydrolase: fghA (OKW87_10000).
